Pathway: Metabolic pathways - Bordetella pertussis B1917 (part 5 of 7)
KEGG pathway bpet01100
Organism: Bordetella pertussis B1917 (Prokaryotes > Bacteria > Betaproteobacteria > Bordetella)
Derived from the reference map by orthology, which does not show that the pathway is active here.

[Guanine ribonucleotide degradation, GMP => Urate (module M00959, partly present)]
Step 3: Guanine <=> Xanthine. Reaction R01676. No gene is listed for this step.
Step 4: Xanthine <=> Urate. Reaction R02103 or R02107. No gene is listed for this step.

[GDP-DDmanHep biosynthesis, sedoheptulose-7P => GDP-DDmanHep (module M01028, partly present)]
Step 1: Sedoheptulose 7-phosphate <=> D-glycero-alpha-D-manno-Heptose 7-phosphate (R09769, EC 5.3.1.28). Catalysed by D-sedoheptulose 7-phosphate isomerase: B1917_0389.
Step 2: D-glycero-alpha-D-manno-Heptose 7-phosphate <=> D-glycero-alpha-D-manno-Heptose 1,7-bisphosphate. Reaction R09770. No gene is listed for this step.
Step 3: D-glycero-alpha-D-manno-Heptose 1,7-bisphosphate <=> D-glycero-alpha-D-manno-Heptose 1-phosphate. D-glycero-alpha-D-manno-Heptose 1,7-bisphosphate + H2O <=> D-glycero-alpha-D-manno-Heptose 1-phosphate + Orthophosphate (R09771, EC 3.1.3.83). Catalysed by D-glycero-D-manno-heptose 1,7-bisphosphate phosphatase: B1917_0038.
Step 4: D-glycero-alpha-D-manno-Heptose 1-phosphate <=> GDP-D-glycero-alpha-D-manno-heptose. Reaction R09772. No gene is listed for this step.

[Further reactions]
  3-Hydroxypropionyl-CoA <=> Propenoyl-CoA. 3-Hydroxypropionyl-CoA <=> Propenoyl-CoA + H2O (R03045, EC 4.2.1.17). Catalysed by enoyl-CoA hydratase: B1917_0546.
  Propenoyl-CoA <=> Propanoyl-CoA. Propanoyl-CoA + NADP+ <=> Propenoyl-CoA + NADPH + H+ (R00919, EC 1.3.1.-). Catalysed by acrylyl-CoA reductase (NADPH): B1917_0443.
  2-Methylfumaryl-CoA <=> 3-Methylfumaryl-CoA (R09283, EC 5.4.1.3). Catalysed by 2-methylfumaryl-CoA isomerase: B1917_3384.
  2-Hydroxymuconate <=> gamma-Oxalocrotonate (R03966, EC 5.3.2.6). Catalysed by 4-oxalocrotonate tautomerase: B1917_1837, B1917_3511.
  2-Hydroxy-5-methyl-cis,cis-muconate <=> 2-Oxo-5-methyl-cis-muconate (R05389, EC 5.3.2.6). Catalysed by 4-oxalocrotonate tautomerase: B1917_1837, B1917_3511.
  3-Oxo-OPC8-CoA <=> OPC6-CoA. OPC6-CoA + Acetyl-CoA <=> CoA + 3-Oxo-OPC8-CoA (R07891, EC 2.3.1.16). Catalysed by acetyl-CoA acyltransferase: B1917_0452.
  3-Oxo-OPC6-CoA <=> OPC4-CoA. OPC4-CoA + Acetyl-CoA <=> CoA + 3-Oxo-OPC6-CoA (R07895, EC 2.3.1.16). Catalysed by acetyl-CoA acyltransferase: B1917_0452.
  3-Oxo-OPC4-CoA <=> (+)-7-Isojasmonic acid CoA. (+)-7-Isojasmonic acid CoA + Acetyl-CoA <=> CoA + 3-Oxo-OPC4-CoA (R07899, EC 2.3.1.16). Catalysed by acetyl-CoA acyltransferase: B1917_0452.
  Acetoacetyl-CoA <=> (R)-3-Hydroxybutanoyl-CoA. (R)-3-Hydroxybutanoyl-CoA + NADP+ <=> Acetoacetyl-CoA + NADPH + H+ (R01977, EC 1.1.1.36). Catalysed by acetoacetyl-CoA reductase: fabG (B1917_2704).
  (R)-3-Hydroxybutanoyl-CoA <=> Crotonoyl-CoA. (R)-3-Hydroxybutanoyl-CoA <=> Crotonoyl-CoA + H2O (R03027, EC 4.2.1.55). Catalysed by 3-hydroxybutyryl-CoA dehydratase: B1917_1301.
  5'-Methylthioadenosine <=> S-Methyl-5-thio-D-ribose 1-phosphate. 5'-Methylthioadenosine + Orthophosphate <=> Adenine + S-Methyl-5-thio-D-ribose 1-phosphate (R01402, EC 2.4.2.28). Catalysed by purine-nucleoside/S-methyl-5'-thioadenosine phosphorylase / adenosine deaminase: B1917_2706.
  4-Methylthio-2-oxobutanoic acid <=> L-Methionine. 4-Methylthio-2-oxobutanoic acid + L-Glutamate <=> L-Methionine + 2-Oxoglutarate (R07396, EC 2.6.1.57). Catalysed by aromatic-amino-acid transaminase: tyrB.
  Geranylgeranyl diphosphate <=> Prephytoene diphosphate. 2 Geranylgeranyl diphosphate <=> Diphosphate + Prephytoene diphosphate (R02065, EC 2.5.1.32). Catalysed by 15-cis-phytoene synthase: B1917_2636.
  Prephytoene diphosphate <=> 15-cis-Phytoene. Prephytoene diphosphate <=> Diphosphate + 15-cis-Phytoene (R04218, EC 2.5.1.32). Catalysed by 15-cis-phytoene synthase: B1917_2636.
  trans-Anhydromevalonate 5-phosphate <=> Isopentenyl phosphate. trans-Anhydromevalonate 5-phosphate <=> Isopentenyl phosphate + CO2 (R12895, EC 4.1.1.126). Catalysed by flavin prenyltransferase: B1917_0467.
  5-Aminopentanoate <=> 5-Oxopentanoate. 5-Aminopentanoate + 2-Oxoglutarate <=> 5-Oxopentanoate + L-Glutamate (R02274, EC 2.6.1.48). Catalysed by 4-aminobutyrate aminotransferase / (S)-3-amino-2-methylpropionate transaminase / 5-aminovalerate transaminase: B1917_2206.
  5-Oxopentanoate <=> Glutarate. 5-Oxopentanoate + NAD+ + H2O <=> Glutarate + NADH + H+ (R02401, EC 1.2.1.20). Catalysed by succinate-semialdehyde dehydrogenase / glutarate-semialdehyde dehydrogenase: gabD, B1917_3636.
  Glutarate <=> Glutaryl-CoA. Glutarate + Succinyl-CoA <=> Glutaryl-CoA + Succinate (R13035, EC 2.8.3.-). Catalysed by glutaryl-CoA transferase: B1917_2054.
  Glutaryl-CoA <=> Crotonoyl-CoA. Glutaryl-CoA + Electron-transferring flavoprotein <=> Crotonoyl-CoA + Reduced electron-transferring flavoprotein + CO2 (R02488, EC 1.3.8.6). Catalysed by glutaryl-CoA dehydrogenase: gcdH (B1917_1459).
  Delta1-Piperideine-2-carboxylate <=> L-Pipecolate. L-Pipecolate + NADP+ <=> Delta1-Piperideine-2-carboxylate + NADPH + H+ (R02203, EC 1.5.1.21). Catalysed by delta1-piperideine-2-carboxylate reductase: B1917_1338.
  L-2-Aminoadipate <=> 2-Oxoadipate. L-2-Aminoadipate + 2-Oxoglutarate <=> 2-Oxoadipate + L-Glutamate (R01939, EC 2.6.1.39). Catalysed by 2-aminoadipate transaminase: B1917_3495, B1917_3696.
  Hydroxypyruvate <=> D-Glycerate. D-Glycerate + NAD+ <=> Hydroxypyruvate + NADH + H+ (R01388, EC 1.1.1.81). Catalysed by glyoxylate/hydroxypyruvate reductase: B1917_0287, B1917_2212.
  D-Glycerate <=> 2-Phospho-D-glycerate. D-Glycerate + ATP <=> 2-Phospho-D-glycerate + ADP (R08572, EC 2.7.1.165). Catalysed by glycerate 2-kinase: garK (B1917_3114).
  2-Phosphoglycolate <=> Glycolate. 2-Phosphoglycolate + H2O <=> Glycolate + Orthophosphate (R01334, EC 3.1.3.18). Catalysed by phosphoglycolate phosphatase: gph (B1917_0558), B1917_3377, B1917_3506.
  Glycolate + Oxygen <=> Glyoxylate + Hydrogen peroxide (R00475, EC 1.1.3.15). Catalysed by glycolate dehydrogenase FAD-linked subunit: glcD (B1917_0928); glycolate dehydrogenase FAD-binding subunit: glcE (B1917_0929); glycolate dehydrogenase iron-sulfur subunit: glcF (B1917_0930).
  Glyoxylate + L-Glutamate <=> 2-Oxoglutarate + Glycine. Glycine + 2-Oxoglutarate <=> Glyoxylate + L-Glutamate (R00372, EC 2.6.1.-). Catalysed by 2-aminoadipate transaminase: B1917_3495, B1917_3696.
  Glyoxylate <=> Glycine. L-Alanine + Glyoxylate <=> Pyruvate + Glycine (R00369, EC 2.6.1.-). Catalysed by 2-aminoadipate transaminase: B1917_3495, B1917_3696.
  Hydroxypyruvate <=> D-Glycerate. D-Glycerate + NADP+ <=> Hydroxypyruvate + NADPH + H+ (R01392, EC 1.1.1.79, 1.1.1.81). Catalysed by glyoxylate/hydroxypyruvate reductase: B1917_0287, B1917_2212.
  D-Ribulose 1-phosphate <=> Glycerone phosphate. D-Ribulose 1-phosphate <=> Glycerone phosphate + Glycolaldehyde (R12696, EC 4.1.2.17). Catalysed by L-fuculose-phosphate aldolase: B1917_1190.
  Demethylmenaquinol <=> Menaquinol. Demethylmenaquinol + S-Adenosyl-L-methionine <=> Menaquinol + S-Adenosyl-L-homocysteine (R09736, EC 2.1.1.163). Catalysed by demethylmenaquinone methyltransferase / 2-methoxy-6-polyprenyl-1,4-benzoquinol methylase: ubiE.
  UDP-glucose <=> UDP-glucuronate. UDP-glucose + H2O + 2 NAD+ <=> UDP-glucuronate + 2 NADH + 2 H+ (R00286, EC 1.1.1.22). Catalysed by UDPglucose 6-dehydrogenase: rkpK (B1917_3740).
  Cob(II)yrinate a,c diamide <=> Adenosyl cobyrinate a,c diamide. 2 ATP + 2 Cob(II)yrinate a,c diamide + [Reduced NADPH---hemoprotein reductase] <=> 2 Triphosphate + 2 Adenosyl cobyrinate a,c diamide + [Oxidized NADPH---hemoprotein reductase] (R12184, EC 2.5.1.17). Catalysed by cob(I)alamin adenosyltransferase: B1917_0773.
  trans-Cinnamate <=> cis-3-(3-Carboxyethenyl)-3,5-cyclohexadiene-1,2-diol. trans-Cinnamate + Oxygen + NADH + H+ <=> cis-3-(3-Carboxyethenyl)-3,5-cyclohexadiene-1,2-diol + NAD+ (R06783, EC 1.14.12.19). Catalysed by 3-phenylpropionate/trans-cinnamate dioxygenase ferredoxin reductase component: B1917_1559, B1917_3469; 3-phenylpropionate/trans-cinnamate dioxygenase ferredoxin component: B1917_3468.
  trans-3-Hydroxycinnamate <=> trans-2,3-Dihydroxycinnamate. trans-3-Hydroxycinnamate + Oxygen + NADH + H+ <=> trans-2,3-Dihydroxycinnamate + H2O + NAD+ (R06787, EC 1.14.13.127). Catalysed by 3-(3-hydroxy-phenyl)propionate hydroxylase: B1917_0691.
  3,4-Dihydroxy-L-phenylalanine <=> 4,5-seco-Dopa. 3,4-Dihydroxy-L-phenylalanine + Oxygen <=> 4,5-seco-Dopa (R08836, EC 1.13.11.-). Catalysed by 4,5-DOPA dioxygenase extradiol: B1917_1787.
  Coproporphyrin III <=> Fe-coproporphyrin III. Fe-coproporphyrin III + 2 H+ <=> Coproporphyrin III + Fe2+ (R11329, EC 4.99.1.9). Catalysed by protoporphyrin/coproporphyrin ferrochelatase: hemH.
  D-Mannose 6-phosphate <=> D-Mannose 1-phosphate (R01818, EC 5.4.2.8). Catalysed by phosphomannomutase / phosphoglucomutase: pgm.
  Oxaloacetate <=> L-Aspartate. L-Aspartate + 2-Oxoglutarate <=> Oxaloacetate + L-Glutamate (R00355, EC 2.6.1.1). Catalysed by aspartate aminotransferase: aspC.
  N-Acetyl-L-citrulline <=> L-Citrulline. N-Acetyl-L-citrulline + H2O <=> Acetate + L-Citrulline (R09107, EC 3.5.1.16). Catalysed by acetylornithine deacetylase: B1917_0439, B1917_3368.
  Anthraniloyl-CoA <=> 2-Methylquinolin-4-ol. Anthraniloyl-CoA + 2 Malonyl-CoA <=> 2-Methylquinolin-4-ol + 3 CO2 + 3 CoA (R12049, EC 2.3.1.-). Catalysed by acyl carrier protein: acpP (B1917_2352).
  Indoleglycerol phosphate <=> Indole. Indoleglycerol phosphate <=> Indole + D-Glyceraldehyde 3-phosphate (R02340, EC 4.2.1.20). Catalysed by tryptophan synthase alpha chain: trpA; tryptophan synthase beta chain: trpB.
  Acetate <=> Acetyl-CoA. ATP + Acetate + CoA <=> AMP + Diphosphate + Acetyl-CoA (R00235, EC 6.2.1.1). Catalysed by acetyl-CoA synthetase: B1917_0961, B1917_2288, B1917_2320.
  5,10-Methylenetetrahydrofolate <=> 5-Methyltetrahydrofolate. 5-Methyltetrahydrofolate + NAD+ <=> 5,10-Methylenetetrahydrofolate + NADH + H+ (R07168, EC 1.5.1.54). Catalysed by methylenetetrahydrofolate reductase (NADH): B1917_0750.
  Thiamin monophosphate <=> Thiamine. Thiamin monophosphate + H2O <=> Thiamine + Orthophosphate (R02135, EC 3.1.3.100). Catalysed by ribosome biogenesis GTPase / thiamine phosphate phosphatase: B1917_1163.
  UDP-N-acetyl-alpha-D-glucosamine <=> UDP-2-acetamido-4-dehydro-2,6-dideoxyglucose. UDP-N-acetyl-alpha-D-glucosamine <=> UDP-2-acetamido-4-dehydro-2,6-dideoxyglucose + H2O (R10266, EC 4.2.1.135). Catalysed by UDP-N-acetylglucosamine 4,6-dehydratase: bplL (B1917_0086).
  2-trans,6-trans-Farnesal <=> Farnesoic acid. 2-trans,6-trans-Farnesal + NAD+ + H2O <=> Farnesoic acid + NADH + H+ (R08146, EC 1.2.1.3). Catalysed by aldehyde dehydrogenase (NAD+): B1917_3598.
  3-Ureidopropionate <=> beta-Alanine. 3-Ureidopropionate + H2O <=> beta-Alanine + CO2 + Ammonia (R00905, EC 3.5.1.6). Catalysed by beta-ureidopropionase / N-carbamoyl-L-amino-acid hydrolase: amaB (B1917_1653), B1917_2209.
  (R)-3-Ureidoisobutyrate <=> (R)-3-Amino-2-methylpropanoate. (R)-3-Ureidoisobutyrate + H2O <=> (R)-3-Amino-2-methylpropanoate + CO2 + Ammonia (R04666, EC 3.5.1.6). Catalysed by beta-ureidopropionase / N-carbamoyl-L-amino-acid hydrolase: amaB, B1917_2209.
  N-Formyl-L-glutamate <=> L-Glutamate. N-Formyl-L-glutamate + H2O <=> Formate + L-Glutamate (R00525, EC 3.5.1.68). Catalysed by N-formylglutamate deformylase: B1917_1125.
  L-Threonine <=> 2-Oxobutanoate. L-Threonine <=> 2-Oxobutanoate + Ammonia (R00996, EC 4.3.1.19). Catalysed by threonine dehydratase: ilvA (B1917_0144), tdcB (B1917_2964).
  7,8-Dihydroneopterin 3'-triphosphate <=> 6-Pyruvoyltetrahydropterin. 7,8-Dihydroneopterin 3'-triphosphate <=> 6-Pyruvoyltetrahydropterin + Triphosphate (R04286, EC 4.2.3.12). Catalysed by 6-pyruvoyltetrahydropterin/6-carboxytetrahydropterin synthase: B1917_1192.
  L-Serine <=> O-Acetyl-L-serine. L-Serine + Acetyl-CoA <=> O-Acetyl-L-serine + CoA (R00586, EC 2.3.1.30). Catalysed by serine O-acetyltransferase: srpH (B1917_1745).
  (2R)-3-Sulfolactate <=> 3-Sulfopyruvate. (2R)-3-Sulfolactate + NAD+ <=> 3-Sulfopyruvate + NADH + H+ (R07136, EC 1.1.1.37). Catalysed by malate dehydrogenase: mdH.
  L-Arginine <=> L-Ornithine + Urea. L-Arginine + H2O <=> L-Ornithine + Urea (R00551, EC 3.5.3.1). Catalysed by arginase: B1917_3517.
  L-2,4-Diaminobutanoate <=> N(gamma)-Acetyldiaminobutyrate. L-2,4-Diaminobutanoate + Acetyl-CoA <=> N(gamma)-Acetyldiaminobutyrate + CoA (R06978, EC 2.3.1.178). Catalysed by L-2,4-diaminobutyric acid acetyltransferase: ectA (B1917_2125).
  3-Oxopropanoate <=> Acetyl-CoA. 3-Oxopropanoate + CoA + NAD+ <=> Acetyl-CoA + CO2 + NADH + H+ (R00705, EC 1.2.1.18, 1.2.1.27). Catalysed by malonate-semialdehyde dehydrogenase (acetylating) / methylmalonate-semialdehyde dehydrogenase: B1917_1539, B1917_2328.
  3-Oxopropanoate <=> Acetyl-CoA. 3-Oxopropanoate + CoA + NADP+ <=> Acetyl-CoA + CO2 + NADPH + H+ (R00706, EC 1.2.1.18). Catalysed by malonate-semialdehyde dehydrogenase (acetylating) / methylmalonate-semialdehyde dehydrogenase: B1917_1539, B1917_2328.
  2-Hydroxycyclohexane-1-carbonyl-CoA <=> 2-Oxocyclohexane-1-carbonyl-CoA. 2-Hydroxycyclohexane-1-carbonyl-CoA + NAD+ <=> 2-Oxocyclohexane-1-carbonyl-CoA + NADH + H+ (R05582, EC 1.1.1.-). Catalysed by 2-hydroxycyclohexanecarboxyl-CoA dehydrogenase: B1917_1872.
  Acetoacetate <=> (R)-3-Hydroxybutanoate. (R)-3-Hydroxybutanoate + NAD+ <=> Acetoacetate + NADH + H+ (R01361, EC 1.1.1.30). Catalysed by 3-hydroxybutyrate dehydrogenase: B1917_0233, B1917_1408.
  L-Serine <=> Pyruvate. L-Serine <=> Pyruvate + Ammonia (R00220, EC 4.3.1.17, 4.3.1.19). Catalysed by L-serine dehydratase: sdaA (B1917_2594); threonine dehydratase: ilvA, tdcB.
  3-Aminopropanal <=> beta-Alanine. 3-Aminopropanal + NAD+ + H2O <=> beta-Alanine + NADH + H+ (R00904, EC 1.2.1.3). Catalysed by aldehyde dehydrogenase (NAD+): B1917_3598.
  8-Amino-7-(carboxyamino)nonanoate <=> Dethiobiotin. 8-Amino-7-(carboxyamino)nonanoate + ATP <=> Dethiobiotin + ADP + Orthophosphate (R12934, EC 6.3.3.3). Catalysed by dethiobiotin synthetase: B1917_1943.
  CDP-4-dehydro-6-deoxy-D-glucose <=> CDP-4-dehydro-3,6-dideoxy-D-glucose. CDP-4-dehydro-3,6-dideoxy-D-glucose + NAD+ + H2O <=> CDP-4-dehydro-6-deoxy-D-glucose + NADH + H+ (R03391, EC 1.17.1.1). Catalysed by CDP-4-dehydro-6-deoxyglucose reductase, E3: B1917_0364, ascD (B1917_2018).
  CDP-4-dehydro-6-deoxy-D-glucose <=> CDP-4-dehydro-3,6-dideoxy-D-glucose. CDP-4-dehydro-3,6-dideoxy-D-glucose + NADP+ + H2O <=> CDP-4-dehydro-6-deoxy-D-glucose + NADPH + H+ (R03392, EC 1.17.1.1). Catalysed by CDP-4-dehydro-6-deoxyglucose reductase, E3: B1917_0364, ascD.
  L-Histidine <=> Hercynine. L-Histidine + 3 S-Adenosyl-L-methionine + H+ <=> Hercynine + 3 S-Adenosyl-L-homocysteine (R01169, EC 2.1.1.44). Catalysed by L-histidine Nalpha-methyltransferase: B1917_3294.
  1D-myo-Inositol 3-phosphate <=> myo-Inositol. 1D-myo-Inositol 3-phosphate + H2O <=> myo-Inositol + Orthophosphate (R01187, EC 3.1.3.25). Catalysed by myo-inositol-1(or 4)-monophosphatase: B1917_1041, suhB (B1917_1693).
  N4-Acetylaminobutanal <=> 4-Acetamidobutanoate. N4-Acetylaminobutanal + NAD+ + H2O <=> 4-Acetamidobutanoate + NADH + H+ (R05050, EC 1.2.1.3). Catalysed by aldehyde dehydrogenase (NAD+): B1917_3598.
  gamma-Glutamyl-gamma-aminobutyraldehyde <=> 4-(L-gamma-Glutamylamino)butanoate. gamma-Glutamyl-gamma-aminobutyraldehyde + NAD+ + H2O <=> 4-(L-gamma-Glutamylamino)butanoate + NADH + H+ (R07417, EC 1.2.1.99). Catalysed by 4-(gamma-glutamylamino)butanal dehydrogenase: B1917_2211.
  gamma-Glutamyl-gamma-aminobutyraldehyde <=> 4-(L-gamma-Glutamylamino)butanoate. gamma-Glutamyl-gamma-aminobutyraldehyde + NADP+ + H2O <=> 4-(L-gamma-Glutamylamino)butanoate + NADPH + H+ (R07418, EC 1.2.1.99). Catalysed by 4-(gamma-glutamylamino)butanal dehydrogenase: B1917_2211.
  (S)-Malate <=> Pyruvate + CO2. (S)-Malate + NADP+ <=> Pyruvate + CO2 + NADPH + H+ (R00216, EC 1.1.1.40). Catalysed by malate dehydrogenase (oxaloacetate-decarboxylating)(NADP+): maeB (B1917_2727), maeB (B1917_2783), maeB (B1917_3237).
  Sulfate <=> Adenylyl sulfate. ATP + Sulfate <=> Diphosphate + Adenylyl sulfate (R00529, EC 2.7.7.4). Catalysed by sulfate adenylyltransferase subunit 2: cysD (B1917_2877).
  Sulfite <=> Hydrogen sulfide. Hydrogen sulfide + 3 NADP+ + 3 H2O <=> Sulfite + 3 NADPH + 3 H+ (R00858, EC 1.8.1.2). Catalysed by sulfite reductase (NADPH) flavoprotein alpha-component: B1917_2646; sulfite reductase (NADPH) hemoprotein beta-component: cysI (B1917_3176).
  1-Acyl-sn-glycerol 3-phosphate <=> Phosphatidate. Phosphatidate + CoA <=> 1-Acyl-sn-glycerol 3-phosphate + Acyl-CoA (R02241, EC 2.3.1.51). Catalysed by 1-acyl-sn-glycerol-3-phosphate acyltransferase: B1917_0039, B1917_0325.
  2,5-Dioxopentanoate <=> 2-Oxoglutarate. 2,5-Dioxopentanoate + NADP+ + H2O <=> 2-Oxoglutarate + NADPH + H+ (R00264, EC 1.2.1.3). Catalysed by aldehyde dehydrogenase (NAD+): B1917_3598.
  3-(Methylthio)propanoyl-CoA <=> 3-(Methylthio)acryloyl-CoA. 3-(Methylthio)propanoyl-CoA + Acceptor <=> 3-(Methylthio)acryloyl-CoA + Reduced acceptor (R11130, EC 1.3.99.41). Catalysed by 3-(methylsulfanyl)propanoyl-CoA dehydrogenase: B1917_2884.
  Prephenate <=> 3-(4-Hydroxyphenyl)pyruvate. Prephenate + NAD+ <=> 3-(4-Hydroxyphenyl)pyruvate + CO2 + NADH + H+ (R01728, EC 1.3.1.12). Catalysed by prephenate dehydrogenase: tyrA (B1917_2900).
  Prephenate <=> L-Arogenate. Oxaloacetate + L-Arogenate <=> L-Aspartate + Prephenate (R01731, EC 2.6.1.57). Catalysed by aromatic-amino-acid transaminase: tyrB.
  Toluene <=> Benzyl alcohol. Benzyl alcohol + 2 Oxidized ferredoxin + H2O <=> Toluene + Oxygen + 2 Reduced ferredoxin + 2 H+ (R02550, EC 1.14.15.26, 1.14.13.-). Catalysed by toluene monooxygenase electron transfer component: B1917_0069.
  4,5-Dihydroxyphthalate <=> 3,4-Dihydroxybenzoate. 4,5-Dihydroxyphthalate <=> 3,4-Dihydroxybenzoate + CO2 (R01635, EC 4.1.1.55). Catalysed by 4,5-dihydroxyphthalate decarboxylase: B1917_0469.
  L-Arogenate <=> L-Phenylalanine. L-Arogenate <=> L-Phenylalanine + H2O + CO2 (R00691, EC 4.2.1.51). Catalysed by chorismate mutase / prephenate dehydratase: pheA.
  D-Glucose 1-phosphate <=> D-Glucose 6-phosphate (R08639, EC 5.4.2.2). Catalysed by phosphomannomutase / phosphoglucomutase: pgm.
  Thiosulfate <=> Tetrathionate. 2 Thiosulfate + 2 Ferricytochrome c <=> Tetrathionate + 2 Ferrocytochrome c (R00029, EC 1.8.2.2). Catalysed by thiosulfate dehydrogenase: B1917_1502.
  Hexadecanoic acid <=> Palmitoyl-CoA. ATP + Hexadecanoic acid + CoA <=> AMP + Palmitoyl-CoA + Diphosphate (R01280, EC 6.2.1.3). Catalysed by long-chain-fatty-acid---CoA ligase: B1917_0981, fadD (B1917_1043), B1917_2748.
  Ubiquinone + NADH + H+ => Ubiquinol + NAD+. Ubiquinone + NADH + H+ + 4 H+ <=> Ubiquinol + NAD+ + 4 H+ (R11945, EC 7.1.1.2). Catalysed by NADH-quinone oxidoreductase subunit A: nuoA (B1917_3007); NADH-quinone oxidoreductase subunit B: nuoB (B1917_3008); NADH-quinone oxidoreductase subunit C: nuoC (B1917_3009); NADH-quinone oxidoreductase subunit D: nuoD (B1917_3010); NADH-quinone oxidoreductase subunit E: nuoE (B1917_3011); NADH-quinone oxidoreductase subunit F: nuoF (B1917_3012); NADH-quinone oxidoreductase subunit G: nuoG (B1917_3013); NADH-quinone oxidoreductase subunit H: nuoH (B1917_3014); NADH-quinone oxidoreductase subunit I: nuoI (B1917_3015); NADH-quinone oxidoreductase subunit J: nuoJ (B1917_3016); NADH-quinone oxidoreductase subunit K: nuoK (B1917_3017); NADH-quinone oxidoreductase subunit L: nuoL (B1917_3018); NADH-quinone oxidoreductase subunit M: nuoM (B1917_3019); NADH-quinone oxidoreductase subunit N: nuoN (B1917_3020).
  D-Ribose 5-phosphate <=> 5-Phospho-alpha-D-ribose 1-diphosphate. ATP + D-Ribose 5-phosphate <=> AMP + 5-Phospho-alpha-D-ribose 1-diphosphate (R01049, EC 2.7.6.1). Catalysed by ribose-phosphate pyrophosphokinase: prsA (B1917_0698).
  Anthranilate <=> Catechol. Anthranilate + Oxygen + NADH + H+ <=> Catechol + Ammonia + CO2 + NAD+ (R00823, EC 1.14.12.1). Catalysed by anthranilate 1,2-dioxygenase large subunit: B1917_3470; anthranilate 1,2-dioxygenase small subunit: B1917_3471.
  Anthranilate <=> Catechol. Anthranilate + Oxygen + NADPH + H+ <=> Catechol + Ammonia + CO2 + NADP+ (R00825, EC 1.14.12.1). Catalysed by anthranilate 1,2-dioxygenase large subunit: B1917_3470; anthranilate 1,2-dioxygenase small subunit: B1917_3471.
  2-Oxoadipate <=> Glutaryl-CoA. 2-Oxoadipate + CoA + NAD+ <=> Glutaryl-CoA + CO2 + NADH + H+ (R01933, EC 1.2.1.-). Catalysed by dihydrolipoyl dehydrogenase: B1917_2106, odhL, lpdA; 2-oxoglutarate dehydrogenase E2 component (dihydrolipoamide succinyltransferase): odhB.
  Cadaverine <=> N-Hydroxycadaverine. Cadaverine + FADH2 + Oxygen <=> N-Hydroxycadaverine + FAD + H2O (R13598, EC 1.14.13.-). Catalysed by putrescine/cadaverine/1,3-diaminopropane N-hydroxylase: alcA (B1917_1405).
  Malonyl-[acyl-carrier protein] + Hexadecanoyl-[acp] <=> 3-Oxostearoyl-[acp]. Hexadecanoyl-[acp] + Malonyl-[acyl-carrier protein] <=> 3-Oxostearoyl-[acp] + Acyl-carrier protein + CO2 (R07762, EC 2.3.1.179). Catalysed by 3-oxoacyl-[acyl-carrier-protein] synthase II: fabF.
  3-Oxostearoyl-[acp] <=> (3R)-3-Hydroxyoctadecanoyl-[acyl-carrier protein]. 3-Oxostearoyl-[acp] + NADPH + H+ <=> (3R)-3-Hydroxyoctadecanoyl-[acyl-carrier protein] + NADP+ (R07763, EC 1.1.1.100). Catalysed by 3-oxoacyl-[acyl-carrier protein] reductase: B1917_0215, B1917_0824, B1917_0958, B1917_1011, fabG, B1917_1590, B1917_1593, B1917_2633, B1917_2715, B1917_2979.
  (3R)-3-Hydroxyoctadecanoyl-[acyl-carrier protein] <=> (2E)-Octadecenoyl-[acp]. (3R)-3-Hydroxyoctadecanoyl-[acyl-carrier protein] <=> (2E)-Octadecenoyl-[acp] + H2O (R07764, EC 2.3.1.-, 4.2.1.-). Catalysed by 3-hydroxyacyl-[acyl-carrier-protein] dehydratase: fabZ.
  (2E)-Octadecenoyl-[acp] <=> Octadecanoyl-[acyl-carrier protein]. (2E)-Octadecenoyl-[acp] + NADH + H+ <=> Octadecanoyl-[acyl-carrier protein] + NAD+ (R07765, EC 1.3.1.9). Catalysed by enoyl-[acyl-carrier protein] reductase I: fabI.
  Octanoic acid <=> [Lipoyl-carrier protein E2]-N6-octanoyl-L-lysine. ATP + Octanoic acid + Lipoyl-carrier protein E2 <=> [Lipoyl-carrier protein E2]-N6-octanoyl-L-lysine + AMP + Diphosphate (R12429, EC 6.3.1.20). Catalysed by lipoate---protein ligase: B1917_2555.
  Retinol <=> Retinal. Retinol + NAD+ <=> Retinal + NADH + H+ (R02124, EC 1.1.1.1). Catalysed by alcohol dehydrogenase: B1917_1252; S-(hydroxymethyl)glutathione dehydrogenase / alcohol dehydrogenase: adhI (B1917_3763).
  CoA <=> Acyl-carrier protein. CoA + Apo-[acyl-carrier protein] <=> Adenosine 3',5'-bisphosphate + Acyl-carrier protein (R01625, EC 2.7.8.7). Catalysed by holo-[acyl-carrier protein] synthase: acpS (B1917_1857).
  Acetyl-CoA <=> Malonyl-CoA. Malonyl-CoA <=> Acetyl-CoA + CO2 (R00233, EC 4.1.1.9). Catalysed by malonyl-CoA decarboxylase: B1917_1841.
  Acetoacetyl-CoA <=> Acetoacetate. Succinyl-CoA + Acetoacetate <=> Succinate + Acetoacetyl-CoA (R00410, EC 2.8.3.5). Catalysed by 3-oxoacid CoA-transferase subunit B: B1917_2311.
  Acetoacetyl-CoA <=> (S)-3-Hydroxybutanoyl-CoA. (S)-3-Hydroxybutanoyl-CoA + NADP+ <=> Acetoacetyl-CoA + NADPH + H+ (R01976, EC 1.1.1.157). Catalysed by 3-hydroxybutyryl-CoA dehydrogenase: B1917_0217.
  (R)-3-Hydroxybutanoyl-CoA <=> Poly-beta-hydroxybutyrate. n (R)-3-Hydroxybutanoyl-CoA <=> Poly-beta-hydroxybutyrate + n CoA (R04254, EC 2.3.1.304). Catalysed by poly[(R)-3-hydroxyalkanoate] polymerase subunit PhaC: phbC (B1917_2705).
  Poly-beta-hydroxybutyrate <=> (R)-3-((R)-3-Hydroxybutanoyloxy)butanoate. Poly-beta-hydroxybutyrate + H2O <=> Poly[(R)-3-hydroxybutanoate]x + (R)-3-((R)-3-Hydroxybutanoyloxy)butanoate (R05118, EC 3.1.1.75). Catalysed by poly(3-hydroxybutyrate) depolymerase: B1917_3360.
  3-Oxopropanoate <=> beta-Alanine. L-Alanine + 3-Oxopropanoate <=> Pyruvate + beta-Alanine (R00907, EC 2.6.1.18). Catalysed by beta-alanine--pyruvate transaminase: B1917_0665.
  3-Oxopropanoate <=> beta-Alanine. beta-Alanine + 2-Oxoglutarate <=> 3-Oxopropanoate + L-Glutamate (R00908, EC 2.6.1.19). Catalysed by 4-aminobutyrate aminotransferase: goaG; 4-aminobutyrate aminotransferase / (S)-3-amino-2-methylpropionate transaminase / 5-aminovalerate transaminase: B1917_2206.
  Propanoyl-CoA <=> Propanoyl phosphate. Propanoyl-CoA + Orthophosphate <=> Propanoyl phosphate + CoA (R00921, EC 2.3.1.8). Catalysed by phosphate acetyltransferase: B1917_2843.
  Propanoyl-CoA <=> 2-Methylacetoacetyl-CoA. Propanoyl-CoA + Acetyl-CoA <=> CoA + 2-Methylacetoacetyl-CoA (R00927, EC 2.3.1.16). Catalysed by acetyl-CoA acyltransferase: B1917_0452.
  2,5-Dichloro-4-oxohex-2-enedioate <=> 2,5-Dichloro-carboxymethylenebut-2-en-4-olide. 2,5-Dichloro-carboxymethylenebut-2-en-4-olide + H2O <=> 2,5-Dichloro-4-oxohex-2-enedioate (R06835, EC 3.1.1.45). Catalysed by carboxymethylenebutenolidase: B1917_1138, B1917_2596.
  L-Glutamate <=> L-Glutamine. L-Glutamine + H2O <=> L-Glutamate + Ammonia (R00256, EC 6.3.5.5). Catalysed by carbamoyl-phosphate synthase large subunit: carB; carbamoyl-phosphate synthase small subunit: carA.
  2-Oxoglutarate <=> L-Glutamate. 2 L-Glutamate + NADP+ <=> L-Glutamine + 2-Oxoglutarate + NADPH + H+ (R00114, EC 1.4.1.13). Catalysed by glutamate synthase (NADPH) large chain: gltB; glutamate synthase (NADPH) small chain: gltD.
  L-Glutamate <=> (S)-1-Pyrroline-5-carboxylate. (S)-1-Pyrroline-5-carboxylate + NAD+ + 2 H2O <=> L-Glutamate + NADH + H+ (R00707, EC 1.2.1.88). Catalysed by 1-pyrroline-5-carboxylate dehydrogenase: B1917_3390; RHH-type transcriptional regulator, proline utilization regulon repressor / proline dehydrogenase / delta 1-pyrroline-5-carboxylate dehydrogenase: putA.
  2-Oxoglutarate <=> L-Glutamate. L-Glutamate + NAD+ + H2O <=> 2-Oxoglutarate + Ammonia + NADH + H+ (R00243, EC 1.4.1.3). Catalysed by glutamate dehydrogenase (NAD(P)+): gdhA.
  2-Hydroxy-3-oxopropanoate <=> 2-Dehydro-3-deoxy-D-glucarate. 2-Hydroxy-3-oxopropanoate + Pyruvate <=> 2-Dehydro-3-deoxy-D-glucarate (R03277, EC 4.1.2.20). Catalysed by 2-dehydro-3-deoxyglucarate aldolase: B1917_1078.
  Glyoxylate <=> Glycolate. Glycolate + NADP+ <=> Glyoxylate + NADPH + H+ (R00465, EC 1.1.1.79). Catalysed by glyoxylate/hydroxypyruvate reductase: B1917_0287, B1917_2212.
  (4R)-4-Hydroxy-2-oxoglutarate <=> L-erythro-4-Hydroxyglutamate. L-erythro-4-Hydroxyglutamate + 2-Oxoglutarate <=> (4R)-4-Hydroxy-2-oxoglutarate + L-Glutamate (R05052, EC 2.6.1.1). Catalysed by aspartate aminotransferase: aspC.
  L-erythro-4-Hydroxyglutamate <=> L-1-Pyrroline-3-hydroxy-5-carboxylate. L-1-Pyrroline-3-hydroxy-5-carboxylate + NAD+ + 2 H2O <=> L-erythro-4-Hydroxyglutamate + NADH + H+ (R04444, EC 1.2.1.88). Catalysed by 1-pyrroline-5-carboxylate dehydrogenase: B1917_3390; RHH-type transcriptional regulator, proline utilization regulon repressor / proline dehydrogenase / delta 1-pyrroline-5-carboxylate dehydrogenase: putA.
  L-erythro-4-Hydroxyglutamate <=> L-1-Pyrroline-3-hydroxy-5-carboxylate. L-1-Pyrroline-3-hydroxy-5-carboxylate + NADP+ + 2 H2O <=> L-erythro-4-Hydroxyglutamate + NADPH + H+ (R04445, EC 1.2.1.88). Catalysed by 1-pyrroline-5-carboxylate dehydrogenase: B1917_3390; RHH-type transcriptional regulator, proline utilization regulon repressor / proline dehydrogenase / delta 1-pyrroline-5-carboxylate dehydrogenase: putA.
  L-erythro-4-Hydroxyglutamate <=> L-4-Hydroxyglutamate semialdehyde. L-erythro-4-Hydroxyglutamate + NADH + H+ <=> L-4-Hydroxyglutamate semialdehyde + NAD+ + H2O (R05051, EC 1.2.1.88). Catalysed by 1-pyrroline-5-carboxylate dehydrogenase: B1917_3390; RHH-type transcriptional regulator, proline utilization regulon repressor / proline dehydrogenase / delta 1-pyrroline-5-carboxylate dehydrogenase: putA.
  (4R)-4-Hydroxy-2-oxoglutarate <=> L-erythro-4-Hydroxyglutamate. D-Aspartate + (4R)-4-Hydroxy-2-oxoglutarate <=> Oxaloacetate + L-erythro-4-Hydroxyglutamate (R05053, EC 2.6.1.21). Catalysed by D-alanine transaminase: B1917_0108, B1917_3054.
  Glyoxylate <=> Glycolate. Glycolate + Acceptor <=> Glyoxylate + Reduced acceptor (R00476, EC 1.1.99.14). Catalysed by glycolate dehydrogenase FAD-linked subunit: glcD; glycolate dehydrogenase FAD-binding subunit: glcE; glycolate dehydrogenase iron-sulfur subunit: glcF.
  Pyridoxine <=> Pyridoxine phosphate. ATP + Pyridoxine <=> ADP + Pyridoxine phosphate (R01909, EC 2.7.1.35). Catalysed by pyridoxine kinase: pdxK (B1917_2533).
  Glycine <=> L-Threonine. L-Threonine <=> Glycine + Acetaldehyde (R00751, EC 4.1.2.48). Catalysed by threonine aldolase: ltaE (B1917_2318).
  D-Threonine <=> Glycine. D-Threonine <=> Glycine + Acetaldehyde (R08195, EC 4.1.2.42). Catalysed by D-threonine aldolase: B1917_3586.
  L-Aspartate <=> D-Aspartate (R00491, EC 5.1.1.13). Catalysed by aspartate racemase: B1917_0055.
  Pyruvate <=> (S)-Lactate. (S)-Lactate + 2 Ferricytochrome c <=> Pyruvate + 2 Ferrocytochrome c + 2 H+ (R00196, EC 1.1.2.3). Catalysed by L-lactate dehydrogenase (cytochrome): lldD (B1917_2559), lldD (B1917_3570).
  Acetate <=> Acetyl-CoA. ATP + Acetate + CoA <=> ADP + Acetyl-CoA + Orthophosphate (R00229, EC 6.2.1.13). Catalysed by acetate---CoA ligase (ADP-forming): B1917_0456, B1917_1726.
  Acetate <=> Acetyl adenylate. ATP + Acetate <=> Diphosphate + Acetyl adenylate (R00316, EC 6.2.1.1). Catalysed by acetyl-CoA synthetase: B1917_0961, B1917_2288, B1917_2320.
  Acetyl adenylate <=> Acetyl-CoA. Acetyl adenylate + CoA <=> AMP + Acetyl-CoA (R00236, EC 6.2.1.1). Catalysed by acetyl-CoA synthetase: B1917_0961, B1917_2288, B1917_2320.
  Acetaldehyde <=> Acetate. Acetaldehyde + NAD+ + H2O <=> Acetate + NADH + H+ (R00710, EC 1.2.1.3). Catalysed by aldehyde dehydrogenase (NAD+): B1917_3598.
  Acetaldehyde <=> Acetate. Acetaldehyde + NADP+ + H2O <=> Acetate + NADPH + H+ (R00711, EC 1.2.1.-). Catalysed by aldehyde dehydrogenase: acoD (B1917_1937).
  Acetaldehyde <=> Phosphonoacetaldehyde. Phosphonoacetaldehyde + H2O <=> Acetaldehyde + Orthophosphate (R00747, EC 3.11.1.1). Catalysed by phosphonoacetaldehyde hydrolase: B1917_2184.
  Pyruvate <=> (R)-Lactate. (R)-Lactate + 2 Ferricytochrome c <=> Pyruvate + 2 Ferrocytochrome c + 2 H+ (R00197, EC 1.1.2.4). Catalysed by D-lactate dehydrogenase (cytochrome): B1917_0927.
  Pyruvate <=> Acetyl-CoA. Pyruvate + CoA + NAD+ <=> Acetyl-CoA + CO2 + NADH + H+ (R00209, EC 1.2.1.104). Catalysed by pyruvate dehydrogenase E1 component: aceE (B1917_2726), aceE (B1917_2854); dihydrolipoyl dehydrogenase: B1917_2106, odhL, lpdA; pyruvate dehydrogenase E2 component (dihydrolipoyllysine-residue acetyltransferase): aceF (B1917_2853).
  Pyruvate <=> (S)-Lactate. (S)-Lactate + NAD+ <=> Pyruvate + NADH + H+ (R00703, EC 1.1.1.27). Catalysed by L-lactate dehydrogenase: ldh (B1917_0381).
  Pyruvate <=> (R)-Lactate. (R)-Lactate + NAD+ <=> Pyruvate + NADH + H+ (R00704, EC 1.1.1.28). Catalysed by D-lactate dehydrogenase (quinone): dld (B1917_0435).
  Pyruvate <=> L-Cysteine. L-Cysteine + H2O <=> Hydrogen sulfide + Pyruvate + Ammonia (R00782, EC 4.4.1.13). Catalysed by cysteine-S-conjugate beta-lyase: metC.
  L-Cystine <=> Thiocysteine. L-Cystine + H2O <=> Pyruvate + Ammonia + Thiocysteine (R02408, EC 4.4.1.13). Catalysed by cysteine-S-conjugate beta-lyase: metC.
